NAD metabolism in Escherichia coli O157 str NCCP15739
Subsystem of AGORA2 Escherichia coli O157 str NCCP15739, a genome-scale metabolic model of Escherichia coli O157 str NCCP15739, version 2.01. It holds 18 reactions and 16 genes.

1. L-aspartate oxidase (ASPO1), EC 1.4.3.16
   L-aspartate + Water + O2 → Hydrogen peroxide + Ammonium + Oxaloacetate  (cytosol)
   Genes: D809_RS0108400
   MetaNetX MNXR81763

2. L-aspartate oxidase (ASPO5), EC 1.4.3.16
   L-aspartate + Fumarate → proton + Iminoaspartate + Succinate  (cytosol)

3. quinolinate synthase (QULNS), EC 4.1.99.-
   Dihydroxyacetone phosphate + Iminoaspartate → 2 Water + hydrogenphosphate + quinolinate(2-)  (cytosol)
   Genes: 1317130.3.3812.peg
   MetaNetX MNXR84092

4. Nicotinate-Nucleotide Diphosphorylase (Carboxylating) (NNDPR), EC 2.4.2.19
   2 proton + 5-Phospho-alpha-D-ribose 1-diphosphate + quinolinate(2-) → Carbon dioxide + Nicotinate D-ribonucleotide + Diphosphate  (cytosol)
   Genes: 1317130.3.236.peg
   Rhea 12736; KEGG R03348; MetaNetX MNXR101980

5. Nicotinate-Nucleotide Adenylyltransferase (NNATr), EC 2.7.7.1, 2.7.7.18
   ATP + proton + Nicotinate D-ribonucleotide → Deamino-NAD+ + Diphosphate  (cytosol)
   Genes: 1317130.3.2757_4.peg
   Rhea 22863; KEGG R03005; MetaNetX MNXR101978

6. NAD synthase (nh3) (NADS1), EC 6.3.1.5, 6.3.5.1
   ATP + Deamino-NAD+ + Ammonium → AMP + proton + Nicotinamide adenine dinucleotide + Diphosphate  (cytosol)
   Genes: 1317130.3.1637.peg
   Rhea 21191; KEGG R00189; MetaNetX MNXR101897

7. Nicotinate-nucleotide dimethylbenzimidazole phosphoribosyltransferase (NNDMBRT), EC 2.4.2.21
   5,6-Dimethylbenzimidazole + Nicotinate D-ribonucleotide → N1-(5-Phospho-alpha-D-ribosyl)-5,6-dimethylbenzimidazole + proton + Nicotinate  (cytosol)
   Genes: D809_RS0124565
   MetaNetX MNXR3837

8. NAPRTase (NAPRT), EC 2.4.2.11
   proton + Nicotinate + 5-Phospho-alpha-D-ribose 1-diphosphate → Nicotinate D-ribonucleotide + Diphosphate  (cytosol)
   Genes: D809_RS0106355
   MetaNetX MNXR101910

9. Nicotinate D-Ribonucleotide Phosphohydrolase (NT5C), EC 3.1.3.-, 3.1.3.5
   Water + Nicotinate D-ribonucleotide → Nicotinate D-ribonucleoside + hydrogenphosphate  (cytosol)
   Genes: D809_RS0106005
   Rhea 30938; KEGG R03346; MetaNetX MNXR102027

10. nucleotide phosphatase (NP1_r), EC 2.4.2.1
   proton + Nicotinate + alpha-D-Ribose 1-phosphate ⇌ Nicotinate D-ribonucleoside + hydrogenphosphate  (cytosol)
   Genes: D809_RS0100585
   MetaNetX MNXR3856

11. L-aspartate oxidase (ASPO6), EC 1.4.3.16
   L-aspartate + O2 → Hydrogen peroxide + proton + Iminoaspartate  (cytosol)
   Genes: 1317130.3.1684.peg
   MetaNetX MNXR81767

12. NAD Kinase (NADK), EC 2.7.1.23
   ATP + Nicotinamide adenine dinucleotide → ADP + proton + Nicotinamide adenine dinucleotide phosphate  (cytosol)
   Genes: D809_RS0124125
   Rhea 18632; KEGG R00104; MetaNetX MNXR101882

13. NAD kinase (dTTP) (NADK2), EC 2.7.1.23
   dTTP + Nicotinamide adenine dinucleotide → dTDP + proton + Nicotinamide adenine dinucleotide phosphate  (cytosol)
   Genes: D809_RS0124125
   MetaNetX MNXR94325

14. nicotinamide-nucleotide adenylyltransferase (NMNAT), EC 2.7.7.1, 2.7.7.18
   ATP + proton + NMN → Nicotinamide adenine dinucleotide + Diphosphate  (cytosol)
   Genes: D809_RS0100615
   Rhea 21363; KEGG R00137; MetaNetX MNXR95841

15. NMN phosphatase (NMNPH), EC 3.1.3.2
   ADP + proton + NMN → ATP + N-Ribosylnicotinamide  (cytosol)
   Genes: D809_RS0100615
   MetaNetX MNXR4644

16. Purine-Nucleoside Phosphorylase (PNP), EC 2.4.2.-, 2.4.2.1
   hydrogenphosphate + N-Ribosylnicotinamide ⇌ proton + Nicotinamide + alpha-D-Ribose 1-phosphate  (cytosol)
   Genes: D809_RS0100585
   KEGG R02294; MetaNetX MNXR103048

17. nicotinamidase (NNAM), EC 3.5.1.19
   Water + Nicotinamide → Nicotinate + Ammonium  (cytosol)
   Genes: D809_RS0108320
   MetaNetX MNXR83458

18. NAD(P) transhydrogenase (B-specific) (THD1), EC 1.6.1.1
   Nicotinamide adenine dinucleotide + Nicotinamide adenine dinucleotide phosphate - reduced ⇌ Nicotinamide adenine dinucleotide - reduced + Nicotinamide adenine dinucleotide phosphate  (cytosol)
   Genes: D809_RS0121745 or D809_RS0107440 or D809_RS0107435
   MetaNetX MNXR3771